TCA cycle VII (acetate-producers) in an organism or community that the file does not name
Subsystem of ecoli_k12 (kshitijtandon/fisabio-gapseq-workshop), a genome-scale metabolic model of an organism or community that the file does not name. It holds 28 reactions and 18 genes.

1. (S)-Malate:oxygen oxidoreductase, EC 1.1.5.4, 1.1.3.3
   O2 + L-Malate => H2O2 + Oxaloacetate  (cytosol)
   Genes: NP_416714.1

2. acetyl-CoA:oxaloacetate C-acetyltransferase (thioester-hydrolysing), EC 2.3.3.3, 2.3.3.16, 2.3.3.1, 4.1.3.7
   H2O + Acetyl-CoA + Oxaloacetate => H+ + CoA + Citrate  (cytosol)
   Genes: NP_414867.1 or NP_415248.1

3. citrate hydroxymutase, EC 4.2.1.3, 4.2.1.4
   Citrate <=> Isocitrate  (cytosol)
   Genes: (NP_414660.1 or NP_415792.1) and NP_415292.2

4. Isocitrate:NADP+ oxidoreductase (decarboxylating), EC 1.1.1.42
   NADP + Isocitrate => CO2 + NADPH + 2-Oxoglutarate  (cytosol)
   Genes: NP_415654.1

5. 2-oxoglutarate synthase, EC 1.2.7.3, 1.2.7.9
   H+ + CO2 + Succinyl-CoA + 2 Reducedferredoxin <=> 2-Oxoglutarate + CoA + 2 Oxidizedferredoxin  (cytosol)

6. Isocitrate:NADP+ oxidoreductase (decarboxylating), EC 1.1.1.42
   NADP + Isocitrate <=> H+ + NADPH + Oxalosuccinate  (cytosol)
   Genes: NP_415654.1

7. oxalosuccinate carboxy-lyase (2-oxoglutarate-forming), EC 1.1.1.42
   H+ + Oxalosuccinate => CO2 + 2-Oxoglutarate  (cytosol)
   Genes: NP_415654.1

8. Isocitrate:NADP+ oxidoreductase, EC 1.1.1.42
   NADP + D-threo-Isocitric acid <=> H+ + NADPH + Oxalosuccinate  (cytosol)
   Genes: NP_415654.1

9. Isocitrate:NADP+ oxidoreductase, EC 1.1.1.42
   NADP + D-erythro-Isocitric acid <=> H+ + NADPH + Oxalosuccinate  (cytosol)
   Genes: NP_415654.1

10. isocitrate hydro-lyase (cis-aconitate-forming), EC 4.2.1.3, 4.2.1.4
   Isocitrate <=> H2O + cis-Aconitate  (cytosol)
   Genes: (NP_414660.1 or NP_415792.1) and NP_415292.2

11. citrate hydro-lyase (cis-aconitate-forming), EC 4.2.1.3, 4.2.1.4
   Citrate <=> H2O + cis-Aconitate  (cytosol)
   Genes: (NP_414660.1 or NP_415792.1) and NP_415292.2

12. isocitrate hydro-lyase (cis-aconitate-forming), EC 4.2.1.3, 4.2.1.4
   D-threo-Isocitric acid <=> H2O + cis-Aconitate  (cytosol)
   Genes: (NP_414660.1 or NP_415792.1) and NP_415292.2

13. isocitrate hydro-lyase (cis-aconitate-forming), EC 4.2.1.3, 4.2.1.4
   D-erythro-Isocitric acid <=> H2O + cis-Aconitate  (cytosol)
   Genes: (NP_414660.1 or NP_415792.1) and NP_415292.2

14. citrate hydroxymutase, EC 4.2.1.3, 4.2.1.4
   Citrate <=> D-threo-Isocitric acid  (cytosol)
   Genes: (NP_414660.1 or NP_415792.1) and NP_415292.2

15. Isocitrate:NADP+ oxidoreductase (decarboxylating), EC 1.1.1.42
   NADP + D-threo-Isocitric acid => CO2 + NADPH + 2-Oxoglutarate  (cytosol)
   Genes: NP_415654.1

16. citrate hydroxymutase, EC 4.2.1.3, 4.2.1.4
   Citrate <=> D-erythro-Isocitric acid  (cytosol)
   Genes: (NP_414660.1 or NP_415792.1) and NP_415292.2

17. Isocitrate:NADP+ oxidoreductase (decarboxylating), EC 1.1.1.42
   NADP + D-erythro-Isocitric acid => CO2 + NADPH + 2-Oxoglutarate  (cytosol)
   Genes: NP_415654.1

18. (S)-malate hydro-lyase (fumarate-forming), EC 4.2.1.2
   L-Malate <=> H2O + Fumarate  (cytosol)
   Genes: NP_416128.1 or NP_416129.1 or NP_418546.1 or NP_418562.4

19. fumarate reductase, EC 1.3.5.1
   Fumarate + Menaquinol 8 => Succinate + Menaquinone 8  (cytosol)
   Genes: (NP_415251.1 or NP_415252.1 or NP_418578.1) and NP_418575.1 and NP_418576.1

20. fumarate reductase complex (i.e. FRD, involved in anaerobic respiration, repressed in aerobic respiration), EC 1.3.5.1
   Succinate + Ubiquinone-8 => Fumarate + Ubiquinol-8  (cytosol)
   Genes: (NP_415251.1 or NP_415252.1 or NP_417069.1 or NP_418578.1) and NP_418575.1 and NP_418576.1

21. fumarate reductase, EC 1.3.5.1
   Fumarate + 2-Demethylmenaquinol 8 => Succinate + 2-Demethylmenaquinone 8  (cytosol)
   Genes: (NP_415251.1 or NP_415252.1 or NP_418578.1) and NP_418575.1 and NP_418576.1

22. Succinic dehydrogenase, EC 1.3.5.1
   Succinate + Ubiquinone-6 => Fumarate + Ubiquinol-6  (cytosol)
   Genes: (NP_415251.1 or NP_415252.1 or NP_417069.1 or NP_418578.1) and NP_418575.1 and NP_418576.1

23. succinate dehydrogenase (menaquinol 7:0 proton), EC 1.3.5.1
   Fumarate [cytosol] + mql7 [extracellular space] <=> Succinate [cytosol] + Menaquinone 7 [extracellular space]
   Genes: (NP_415251.1 or NP_415252.1 or NP_418578.1) and NP_418575.1 and NP_418576.1

24. RXN-8807, EC 2.8.3.18
   Acetyl-CoA + Succinate <=> Acetate + Succinyl-CoA  (cytosol)
   Genes: NP_417395.1

25. succinate dehydrogenase (methylmenaquinol 7: 0proton), EC 1.3.5.1
   Fumarate [cytosol] + methymenaquinol 7 [extracellular space] => Succinate [cytosol] + methylmenaquinone 7 [extracellular space]
   Genes: (NP_415251.1 or NP_415252.1 or NP_418578.1) and NP_418575.1 and NP_418576.1

26. Malate dehydrogenase (menaquinone 8 as acceptor), EC 1.1.5.4, 1.1.3.3
   L-Malate + Menaquinone 8 => Oxaloacetate + Menaquinol 8  (cytosol)
   Genes: NP_416714.1

27. FAD-dependent malate dehydrogenase, EC 1.1.5.4, 1.1.3.3
   L-Malate + Ubiquinone-8 => Oxaloacetate + Ubiquinol-8  (cytosol)
   Genes: NP_416714.1

28. MDH4, EC 1.1.5.4, 1.1.3.3
   L-Malate + Menaquinone6 => Oxaloacetate + Menaquinol6  (cytosol)
   Genes: NP_416714.1

Genes: NP_415654.1, NP_414867.1, NP_415248.1, NP_416714.1, NP_416128.1, NP_416129.1, NP_418546.1, NP_418562.4, NP_414660.1, NP_415792.1, NP_415292.2, NP_415251.1, NP_415252.1, NP_418578.1, NP_418575.1, NP_418576.1, NP_417069.1, NP_417395.1